Glycerolipid metabolism in Bacteroides ovatus
Subsystem of 28116.7 (emmamglass/PATHGENN), a genome-scale metabolic model of Bacteroides ovatus. It holds 4 reactions and 15 genes.
The model file names no subsystems; reactions are grouped by the subsystem or pathway that their identifiers have in BiGG, VMH, KEGG or MetaCyc, so a group may be only a fragment of its pathway.
Identifiers like boa:Bovatus_02938 are KEGG genes, often of other species, which seem to stand in for this genome's matching genes.

1. Digalactosyl-diacylglycerol galactohydrolase, EC 3.2.1.22
   2,3-Di-O-acyl-1-O-(6-O-alpha-D-galactosyl-beta-D-galactosyl)-D- glycerol + H2O <=> MGDG + alpha-D-Galactose  (cytosol)
   Genes: boa:Bovatus_02938 or boa:Bovatus_02926 or boa:Bovatus_03546 or bcel:BcellWH2_03485 or emg:BBD33_14140 or ppn:Palpr_1626 or boa:Bovatus_03161 or bvs:BARVI_10620

2. Phosphatidylglycerol:Membrane-Derived-Oligosaccharide-D-Glucose Glycerophosphotransferase, EC 2.7.8.20
   Diglucosyl-diacylglycerol + Phosphatidylglycerol <=> Glycerophosphoglycoglycerolipid + 1,2-Diacyl-sn-glycerol  (cytosol)
   Genes: hmn:HM131_02660 or cohn:KCTCHS21_57100

3. UDPglucose:1,2-diacylglycerol 3-D-glucosyltransferase, EC 2.4.1.157, 2.4.1.336
   1,2-Diacyl-sn-glycerol + UDP-glucose <=> Glcbeta1->3acyl2Gro + UDP  (cytosol)
   Genes: pmm:PMM1659 or sli:Slin_3861 or gob:Gobs_4704

4. ATP:1,2-diacylglycerol 3-phosphotransferase, EC 2.7.1.107
   ATP + 1,2-Diacyl-sn-glycerol <=> ADP + H+ + 1,2-diacyl-sn-glycerol 3-phosphate  (cytosol)
   Genes: boa:Bovatus_04554 or boa:Bovatus_00776